D-Alanine metabolism in Nostoc azollae (strain 0708)
Subsystem of Path2Models BMID000000140677, a genome-scale metabolic model of Nostoc azollae (strain 0708). It holds 2 reactions and 2 genes.
The model assigns no subsystems; reactions are grouped by the KEGG pathway of their KEGG reaction, so a group may be only a fragment of its pathway. Arrows are two-way because the pipeline did not curate directions.

reaction | equation | compartment | EC | gene rule | PMID
MNXR614_i: D-alanine:D-alanine ligase (ADP-forming) | H(+) + D-alanyl-D-alanine + ADP + phosphate <-> 2 D-alanine zwitterion + ATP | intracellular | 6.3.2.4 | Aazo_0272 | -
MNXR626_i: alanine racemase | D-alanine zwitterion <-> L-alanine zwitterion | intracellular | 5.1.1.1 | Aazo_0412 | -